A KEGG organism pathway
Organism: Escherichia coli O111:H- 11128 (EHEC) (Prokaryotes > Bacteria > Enterobacteria > Escherichia)
Derived from the reference map by orthology, which does not show that the pathway is active here.

[Genes]
* ppiA (ECO111_4173): peptidyl-prolyl cis-trans isomerase A [K03767; EC 5.2.1.8]

The pathway described above: Viral life cycle - HIV-1 - Escherichia coli O111:H- 11128 (EHEC)
KEGG pathway eoi03250
Class: Genetic Information Processing > Information processing in viruses
